Cardiolipin Biosynthesis CL(13:0/a-17:0/i-19:0/23:0) (PW198589)

Organism: Homo sapiens
Category: Metabolic

Description
Cardiolipin (CL) is an important component of the inner mitochondrial membrane where it constitutes about 20% of the total lipid composition. It is essential for the optimal function of numerous enzymes that are involved in mitochondrial energy metabolism (Wikipedia). Cardiolipin biosynthesis occurs mainly in the mitochondria, but there also exists an alternative synthesis route for CDP-diacylglycerol that takes place in the endoplasmic reticulum. This second route may supplement this pathway. All membrane-localized enzymes are coloured dark green in the image. First, dihydroxyacetone phosphate (or glycerone phosphate) from glycolysis is used by the cytosolic enzyme glycerol-3-phosphate dehydrogenase [NAD(+)] to synthesize sn-glycerol 3-phosphate. Second, the mitochondrial outer membrane enzyme glycerol-3-phosphate acyltransferase esterifies an acyl-group to the sn-1 position of sn-glycerol 3-phosphate to form 1-acyl-sn-glycerol 3-phosphate (lysophosphatidic acid or LPA). Third, the enzyme 1-acyl-sn-glycerol-3-phosphate acyltransferase converts LPA into phosphatidic acid (PA or 1,2-diacyl-sn-glycerol 3-phosphate) by esterifying an acyl-group to the sn-2 position of the glycerol backbone. PA is then transferred to the inner mitochondrial membrane to continue cardiolipin synthesis. Fourth, magnesium-dependent phosphatidate cytidylyltransferase catalyzes the conversion of PA into CDP-diacylglycerol. Fifth, CDP-diacylglycerol--glycerol-3-phosphate 3-phosphatidyltransferase synthesizes phosphatidylglycerophosphate (PGP). Sixth, phosphatidylglycerophosphatase and protein-tyrosine phosphatase dephosphorylates PGP to form phosphatidylglycerol (PG). Last, cardiolipin synthase catalyzes the synthesis of cardiolipin by transferring a phosphatidyl group from a second CDP-diacylglycerol to PG. It requires a divalent metal cation cofactor.

References
PMID 16678169, PMID 21173190, PMID 22409430, PMID 18238778, PMID 16460752